AGORA2 Salmonella enterica subsp enterica serovar Muenchen str 08 1125: Methane metabolism
Organism: Salmonella enterica subsp enterica serovar Muenchen str 08 1125
5 reactions and 6 genes.

- D-arabino-6-Phospho-hex-3-ulose <-> D-Fructose 6-phosphate in the cytosol. 6-phospho-3-hexuloisomerase (EC 5.3.1.27), encoded by WP_001149561.1 or WP_000765975.1 or L098_RS06000.
- alpha,beta-Dihydroxyethyl-ThDP + formaldehyde <-> glycerone + H+ + Thiamine diphosphate in the cytosol. alpha,beta-Dihydroxyethyl-TPP:formaldehyde glycolaldehydetransferase, encoded by WP_024153619.1.
- formaldehyde + D-xylulose 5-phosphate(2-) <-> glycerone + Glyceraldehyde 3-phosphate in the cytosol. D-Xylulose-5-phosphate:formaldehyde glycolaldehydetransferase, encoded by WP_024153619.1.
- hydroxymethylglutathione + NAD+ <-> S-formylglutathionate(1-) + H+ + NADH in the cytosol. formaldehyde dehydrogenase (EC 1.1.1, 1.1.1.284), encoded by L098_RS13490.
- S-(hydroxymethyl)glutathione(1-) + NADP+ <-> S-formylglutathionate(1-) + H+ + NADPH in the cytosol. S-(hydroxymethyl)glutathione:NADP+ oxidoreductase (EC 1.1.1.284), encoded by WP_020438213.1 or L098_RS13490.